Cysteine and methionine metabolism in Lacticaseibacillus casei
Subsystem of Lactobacillus casei strain Lbs2 (Tjmoutinho/Lactobacillus), a genome-scale metabolic model of Lacticaseibacillus casei. It holds 10 reactions and 12 genes.
The model file names no subsystems; reactions are grouped by the subsystem or pathway that their identifiers have in BiGG, VMH, KEGG or MetaCyc, so a group may be only a fragment of its pathway.

reaction | equation | compartment | EC | gene rule | PMID
rxn06078_c: O-acetyl-L-homoserine acetate-lyase (L-homocysteine forming) | H2S2O3 + O-Acetyl-L-homoserine + trdrd → Acetate + H+ + Sulfite + Homocysteine + trdox | cytosol | - | 1582__SBML_DOT!SBML_DOT__peg_._3594 | -
rxn02302_c: O-Acetyl-L-homoserine succinate-lyase (adding cysteine) | L-Cysteine + O-Acetyl-L-homoserine ⇌ Acetate + H+ + Cystathionine | cytosol | 2.5.1.48 | 1582__SBML_DOT!SBML_DOT__peg_._3594 | -
rxn03052_c: 5-Methyltetrahydropteroyltri-L-glutamate:L-homocysteine S-methyltransferase | Homocysteine + 5-Methyltetrahydropteroyltri-L-glutamate ⇌ L-Methionine + Tetrahydropteroyltri-L-glutamate | cytosol | 2.1.1.14 | 1582__SBML_DOT!SBML_DOT__peg_._2150 | -
rxn00126_c: ATP:L-methionine S-adenosyltransferase | H2O + ATP + L-Methionine → Phosphate + PPi + S-Adenosyl-L-methionine + H+ | cytosol | 2.5.1.6 | 1582__SBML_DOT!SBML_DOT__peg_._1050 | -
rxn02228_c: 3-Mercaptolactate:NAD+ oxidoreductase | NAD + 3-Mercaptolactate ⇌ NADH + H+ + Mercaptopyruvate | cytosol | 1.1.1.27 | 1582__SBML_DOT!SBML_DOT__peg_._1009 or 1582__SBML_DOT!SBML_DOT__peg_._154 or 1582__SBML_DOT!SBML_DOT__peg_._2138 or 1582__SBML_DOT!SBML_DOT__peg_._90 | -
rxn01304_c: Succinyl-CoA:L-homoserine O-succinyltransferase | Succinyl-CoA + L-Homoserine → CoA + O-Succinyl-L-homoserine | cytosol | 2.3.1.46 | 1582__SBML_DOT!SBML_DOT__peg_._3305 or 1582__SBML_DOT!SBML_DOT__peg_._993 | -
rxn00740_c: O-Succinyl-L-homoserine succinate-lyase (deaminating; 2-oxobutanoate-forming) | H2O + O-Succinyl-L-homoserine → NH3 + Succinate + H+ + 2-Oxobutyrate | cytosol | 2.5.1.48, 4.3.1.- | 1582__SBML_DOT!SBML_DOT__peg_._3594 | -
rxn00649_c: O3-acetyl-L-serine:hydrogen-sulfide 2-amino-2-carboxyethyltransferase | H2S + O-Acetyl-L-serine → Acetate + L-Cysteine | cytosol | 2.5.1.47, 2.5.1.65 | 1582__SBML_DOT!SBML_DOT__peg_._3304 | -
rxn00566_c: L-Cysteine hydrogen-sulfide-lyase (deaminating; pyruvate-forming) | H2O + L-Cysteine → NH3 + Pyruvate + H+ + H2S | cytosol | 4.1.99.1, 4.4.1.1, 4.4.1.28 | 1582__SBML_DOT!SBML_DOT__peg_._3583 or 1582__SBML_DOT!SBML_DOT__peg_._1460 | -
rxn00952_c: O-acetyl-L-homoserine:hydrogen sulfide S-(3-amino-3-carboxypropyl)transferase | H2S + O-Acetyl-L-homoserine → Acetate + Homocysteine | cytosol | 2.5.1.49, 4.2.99.10 | 1582__SBML_DOT!SBML_DOT__peg_._3594 | -